One subsystem of AOryzifermentans (Anna-cell/mimeco), a genome-scale metabolic model of an organism or community that the file does not name: 7 reactions and 3 genes.

reaction | equation | compartment | EC | gene rule | PMID
Ferrocytochrome-c:oxygen oxidoreductase | 4 H+ + O2 + 4 Cytochrome c2+ → 2 H2O + 4 Cytochrome c3+ | cytosol | 1.9.3.1 | WP_006116680.1 | -
fumarate reductase | Fumarate + Menaquinol 8 → Succinate + Menaquinone 8 | cytosol | 1.3.5.1 | WP_063353254.1 | -
fumarate reductase complex (i.e. FRD, involved in anaerobic respiration, repressed in aerobic respiration) | Succinate + Ubiquinone-8 → Fumarate + Ubiquinol-8 | cytosol | 1.3.5.1 | WP_006116624.1 or WP_063353254.1 | -
fumarate reductase | Fumarate + 2-Demethylmenaquinol 8 → Succinate + 2-Demethylmenaquinone 8 | cytosol | 1.3.5.1 | WP_063353254.1 | -
Succinic dehydrogenase | Succinate + Ubiquinone-6 → Fumarate + Ubiquinol-6 | cytosol | 1.3.5.1 | WP_006116624.1 or WP_063353254.1 | -
succinate dehydrogenase (menaquinol 7:0 proton) | Fumarate [cytosol] + mql7 [extracellular space] ⇌ Succinate [cytosol] + Menaquinone 7 [extracellular space] | several | 1.3.5.1 | WP_063353254.1 | -
succinate dehydrogenase (methylmenaquinol 7: 0proton) | Fumarate [cytosol] + methymenaquinol 7 [extracellular space] → Succinate [cytosol] + methylmenaquinone 7 [extracellular space] | several | 1.3.5.1 | WP_063353254.1 | -

Genes: WP_006116680.1, WP_063353254.1, WP_006116624.1

Subsystem: succinate to chytochrome c oxidase via cytochrome c6